One subsystem of Results_151012_glucose_0.25_iMM904_NADcorrected_1127_FTHFLm_YPD (tlawrence3/Tasmanian-Devil), a genome-scale metabolic model of Saccharomyces cerevisiae S288C: 6 reactions.
The model file names no subsystems; reactions are grouped by the subsystem or pathway that their identifiers have in BiGG, VMH, KEGG or MetaCyc, so a group may be only a fragment of its pathway.

reaction | equation | compartment | EC | gene rule | PMID
N acetylputrescine oxygen oxireductase  deaminating | N_Acetylputrescine + H2O + O2 => Hydrogen_peroxide + N4_Acetylaminobutanal + Ammonium | cytosol | 1.4.3.4 | - | -
N4 AcetylaminobutanalNAD oxidoreductase | H2O + N4_Acetylaminobutanal + Nicotinamide adenine dinucleotide => 4_Acetamidobutanoate + 2 H + Nicotinamide adenine dinucleotide reduced | cytosol | 1.2.1.3 | - | -
5-methylthioribose-1-phosphate isomerase | 5 Methylthio 5 deoxy D ribose 1 phosphate <=> 5 Methylthio 5 deoxy D ribulose 1 phosphate | cytosol | 5.3.1.23 | - | -
5-Methylthio-5-deoxy-D-ribulose 1-phosphate dehydratase | 5 Methylthio 5 deoxy D ribulose 1 phosphate => 2 3 diketo 5 methylthio 1 phosphopentane + H2O | cytosol | 4.2.1.109 | - | -
Spermidine acetyltransferase | Acetyl_CoA + Spermidine => N1_Acetylspermidine + Coenzyme_A + H | cytosol | 2.3.1.57 | - | -
2-keto-4-methylthiobutyrate transamination | 2 keto 4 methylthiobutyrate + L_Glutamate => 2_Oxoglutarate + L_Methionine | cytosol | 2.6.1.5, 2.6.1.57 | - | -

Subsystem: Arginine and proline metabolism